Pathway: Biosynthesis of nucleotide sugars - Geodermatophilus sp. DSM 44513
KEGG pathway geod01250
Organism: Geodermatophilus sp. DSM 44513
Derived from the reference map by orthology, which does not show that the pathway is active here.
Only part of this genome's gene assignments is listed here.
Class: Pathway map

UDP-GlcNAc biosynthesis, prokaryotes, Fru-6P => UDP-GlcNAc (module M00909, complete in this genome)
1) D-Fructose 6-phosphate => D-Glucosamine 6-phosphate. Reaction R00768.
2) D-Glucosamine 6-phosphate => alpha-D-Glucosamine 1-phosphate. Reaction R02060.
3) alpha-D-Glucosamine 1-phosphate => N-Acetyl-alpha-D-glucosamine 1-phosphate. Acetyl-CoA + alpha-D-Glucosamine 1-phosphate <=> CoA + N-Acetyl-alpha-D-glucosamine 1-phosphate (R05332, EC 2.3.1.157). Catalysed by bifunctional UDP-N-acetylglucosamine pyrophosphorylase / glucosamine-1-phosphate N-acetyltransferase: glmU (RTG05_03755).
4) N-Acetyl-alpha-D-glucosamine 1-phosphate => UDP-N-acetyl-alpha-D-glucosamine. UTP + N-Acetyl-alpha-D-glucosamine 1-phosphate <=> Diphosphate + UDP-N-acetyl-alpha-D-glucosamine (R00416, EC 2.7.7.23). Catalysed by bifunctional UDP-N-acetylglucosamine pyrophosphorylase / glucosamine-1-phosphate N-acetyltransferase: glmU.

Further reactions
alpha-D-Glucose 6-phosphate => D-Glucose 1-phosphate. D-Glucose 1-phosphate <=> alpha-D-Glucose 6-phosphate (R00959, EC 5.4.2.2). Catalysed by phosphoglucomutase: pgm (RTG05_21950).

Modules complete in this genome
UDP-GlcNAc biosynthesis, prokaryotes, Fru-6P => UDP-GlcNAc (M00909)
UDP-MurNAc biosynthesis, Fru-6P => UDP-MurNAc (M00995)
